KBase model GCF_000058485.1: Streptomycin biosynthesis
Organism: Frankia alni ACN14a
6 reactions and 7 genes.
The model file names no subsystems; reactions are grouped by the subsystem or pathway that their identifiers have in BiGG, VMH, KEGG or MetaCyc, so a group may be only a fragment of its pathway.

1. dTTP:alpha-D-glucose-1-phosphate thymidylyltransferase (rxn01675_c0), EC 2.7.7.24
   Glucose-1-phosphate + TTP ⇌ PPi + dTDPglucose  (cytosol)
   Genes: FRAAL_RS05360
   KEGG R02328

2. dTDPglucose 4,6-hydro-lyase (rxn01997_c0), EC 4.2.1.46
   dTDPglucose → H2O + dTDP-4-oxo-6-deoxy-D-glucose  (cytosol)
   Genes: FRAAL_RS19895
   KEGG R06513

3. dTDP-4-dehydro-6-deoxy-D-glucose 3,5-epimerase (rxn02000_c0), EC 5.1.3.13
   dTDP-4-oxo-6-deoxy-D-glucose ⇌ dTDP-4-oxo-L-rhamnose  (cytosol)
   Genes: FRAAL_RS27295 and FRAAL_RS26095
   KEGG R06514

4. dTDP-6-deoxy-L-mannose:NADP+ 4-oxidoreductase (rxn02003_c0), EC 1.1.1.133
   NADP + dTDP-rhamnose ⇌ NADPH + H+ + dTDP-4-oxo-L-rhamnose  (cytosol)
   Genes: FRAAL_RS05370
   KEGG R02777

5. 1D-myo-Inositol 3-phosphate phosphohydrolase (rxn00883_c0), EC 3.1.3.25
   H2O + Inositol 3-phosphate → Phosphate + L-Inositol  (cytosol)
   Genes: FRAAL_RS09010
   KEGG R01187

6. myo-Inositol:NAD+ 2-oxidoreductase (rxn00879_c0), EC 1.1.1.18
   NAD + L-Inositol ⇌ NADH + H+ + 2-Inosose  (cytosol)
   Genes: FRAAL_RS15545
   KEGG R01183

Genes: FRAAL_RS27295, FRAAL_RS26095, FRAAL_RS19895, FRAAL_RS15545, FRAAL_RS05360, FRAAL_RS09010, FRAAL_RS05370